CoA synthesis in Salmonella enterica subsp enterica serovar Enteritidis str CDC 2010K 1725
Subsystem of AGORA2 Salmonella enterica subsp enterica serovar Enteritidis str CDC 2010K 1725, a genome-scale metabolic model of Salmonella enterica subsp enterica serovar Enteritidis str CDC 2010K 1725, version 2.01. It holds 12 reactions and 11 genes.

1. 3-methyl-2-oxobutanoate hydroxymethyltransferase, EC 2.1.2.11
   3-methyl-2-oxobutanoate + H2O + 5,10-Methylenetetrahydrofolate -> 2-Dehydropantoate + 5,6,7,8-Tetrahydrofolate  (cytosol)
   Genes: 886726.3.3307.peg

2. 2-dehydropantoate 2-reductase, EC 1.1.1.169
   2-Dehydropantoate + H+ + NADPH -> NADP+ + (R)-Pantoate  (cytosol)
   Genes: 886726.3.1178.peg or 886726.3.542.peg

3. pantothenate synthase, EC 6.3.2.1
   beta-alanine + ATP + (R)-Pantoate -> AMP + H+ + (R)-Pantothenate + Diphosphate  (cytosol)
   Genes: 886726.3.3308.peg

4. Pantothenate Kinase, EC 2.7.1.33
   ATP + (R)-Pantothenate -> D-4-Phosphopantothenate + ADP + H+  (cytosol)
   Genes: 886726.3.35_7.peg

5. Phosphopantothenate-Cysteine Ligase, EC 6.3.2.-, 6.3.2.5
   D-4-Phosphopantothenate + ATP + L-cysteine -> N-((R)-4-Phosphopantothenoyl)-L-cysteine + AMP + H+ + Diphosphate  (cytosol)
   Genes: SEEE1725_RS31045

6. Phosphopantothenoylcysteine Decarboxylase, EC 4.1.1.36
   N-((R)-4-Phosphopantothenoyl)-L-cysteine + H+ -> CO2 + Pantetheine 4-phosphate  (cytosol)
   Genes: 886726.3.1506.peg

7. Phosphopantetheine Adenylyltransferase (Ec 2.7.7.3)
   ATP + H+ + Pantetheine 4-phosphate -> Dephospho-CoA + Diphosphate  (cytosol)
   Genes: 886726.3.1511_15.peg

8. Dephospho Coenzyme A Kinase, EC 2.7.1.24
   ATP + Dephospho-CoA -> ADP + CoA + H+  (cytosol)
   Genes: 886726.3.3356_12.peg

9. ATP:Pantothenate 4-Phosphotransferase, EC 2.7.1.33
   ATP + pantetheine <-> ADP + H+ + Pantetheine 4-phosphate  (cytosol)
   Genes: 886726.3.35_7.peg

10. (R)-4-Phosphopantothenate:L-Cysteine Ligase Ec:6.3.2.5
   D-4-Phosphopantothenate + CTP + L-cysteine -> N-((R)-4-Phosphopantothenoyl)-L-cysteine + CMP + H+ + Diphosphate  (cytosol)
   Genes: 886726.3.1506.peg

11. acyl-carrier protein synthase, EC 2.7.8.7
   apoprotein + CoA -> acyl carrier protein + H+ + adenosine 3,5-bismonophosphate(4-)  (cytosol)
   Genes: SEEE1725_RS26560

12. [acyl-carrier-protein] phosphodiesterase, EC 3.1.4.14
   acyl carrier protein + H2O -> apoprotein + H+ + Pantetheine 4-phosphate  (cytosol)
   Genes: SEEE1725_RS29385

Genes: SEEE1725_RS26560, SEEE1725_RS29385, 886726.3.3356_12.peg, 886726.3.1178.peg, 886726.3.542.peg, 886726.3.3307.peg, 886726.3.3308.peg, 886726.3.35_7.peg, 886726.3.1506.peg, SEEE1725_RS31045, 886726.3.1511_15.peg